One subsystem of Lactobacillus reuteri strain UBA625 (Tjmoutinho/Lactobacillus), a genome-scale metabolic model of Limosilactobacillus reuteri: 4 reactions and 2 genes.
The model file names no subsystems; reactions are grouped by the subsystem or pathway that their identifiers have in BiGG, VMH, KEGG or MetaCyc, so a group may be only a fragment of its pathway.

1. rxn07875, EC 1.2.1.-, 1.2.1.86
   H2O + NAD + Geranial <-> NADH + 2 H+ + Geranic acid  (cytosol)
   Genes: 1598_._348_._peg_._1474

2. rxn07876, EC 1.2.1.-
   H2O + NAD + (R)-(+)-Citronellal <-> NADH + 2 H+ + Citronellate  (cytosol)
   Genes: 1598_._348_._peg_._1474

3. rxn07885, EC 1.2.1.-
   H2O + NAD + (S)-(-)-Citronellal <-> NADH + 2 H+ + Citronellate  (cytosol)
   Genes: 1598_._348_._peg_._1474

4. 3-hydroxy-5-methylhex-4-enoyl-CoA:NAD+ oxidoreductase, EC 1.1.1.35
   NAD + 3-Hydroxy-5-methylhex-4-enoyl-CoA <-> NADH + H+ + 5-Methyl-3-oxo-4-hexenoyl-CoA  (cytosol)
   Genes: 1598_._348_._peg_._1256

Genes: 1598_._348_._peg_._1474, 1598_._348_._peg_._1256

Subsystem: Geraniol degradation